Transport, nuclear in Homo sapiens
Subsystem of reconC (resendislab/Modeling_Heterogeneity_Cancer_Metabolism_MICOM), a genome-scale metabolic model of Homo sapiens. It holds 14 reactions.

1. dATP diffusion in nucleus
   dATP(4-) [cytoplasm] ⇌ dATP(4-) [nucleus]

2. dCTP diffusion in nucleus
   dCTP [cytoplasm] ⇌ dCTP [nucleus]

3. dGTP diffusion in nucleus
   dGTP [cytoplasm] ⇌ dGTP [nucleus]

4. dIDP nuclear transport
   2'-deoxyinosine-5'-diphosphate [cytoplasm] ⇌ 2'-deoxyinosine-5'-diphosphate [nucleus]

5. dITP nuclear transport
   dITP(4-) [cytoplasm] ⇌ dITP(4-) [nucleus]

6. dTDP nuclear transport
   dTDP(3-) [cytoplasm] ⇌ dTDP(3-) [nucleus]

7. dTTP diffusion in nucleus
   dTTP(4-) [cytoplasm] ⇌ dTTP(4-) [nucleus]

8. H2O transport, nuclear
   water [nucleus] ⇌ water [cytoplasm]

9. IDP nuclear transport
   IDP(3-) [cytoplasm] ⇌ IDP(3-) [nucleus]

10. ITP nuclear transport
   ITP(3-) [cytoplasm] ⇌ ITP(3-) [nucleus]

11. phosphatidylinositol nuclear transport (diffusion)
   1-phosphatidyl-1D-myo-inositol(1-) [cytoplasm] ⇌ 1-phosphatidyl-1D-myo-inositol(1-) [nucleus]

12. phosphatidylinositol 4,5-bisphosphate nuclear transport (diffusion)
   1-phosphatidyl-1D-myo-inositol 4,5-bisphosphate [cytoplasm] ⇌ 1-phosphatidyl-1D-myo-inositol 4,5-bisphosphate [nucleus]

13. phosphate transport, nuclear
   hydrogenphosphate [nucleus] ⇌ hydrogenphosphate [cytoplasm]

14. Transport reaction, EC 1.3.1.27
   diphosphate(3-) [cytoplasm] ⇌ diphosphate(3-) [nucleus]